Pyrimidine metabolism in Aliivibrio salmonicida LFI1238
Subsystem of KBase model GCF_000196495.1, a genome-scale metabolic model of Aliivibrio salmonicida LFI1238. It holds 59 reactions and 41 genes.
The model file names no subsystems; reactions are grouped by the subsystem or pathway that their identifiers have in BiGG, VMH, KEGG or MetaCyc, so a group may be only a fragment of its pathway.

1. ATP:CMP phosphotransferase (rxn00364_c0), EC 2.7.4.14, 2.7.4.25
   ATP + CMP + H+ <-> ADP + CDP  (cytosol)
   Genes: VSAL_RS11650

2. 2'-Deoxycytidine diphosphate:oxidized-thioredoxin 2'-oxidoreductase (rxn06076_c0), EC 1.17.4.1
   CDP + trdrd -> H2O + dCDP + trdox  (cytosol)
   Genes: VSAL_RS09355 or VSAL_RS09350

3. ATP:dCDP phosphotransferase (rxn01673_c0), EC 2.7.4.6
   ATP + dCDP <-> ADP + dCTP  (cytosol)
   Genes: VSAL_RS04065

4. dCTP:cytidine 5'-phosphotransferase (rxn01705_c0), EC 2.7.1.48
   dCTP + Cytidine <-> CMP + H+ + dCDP  (cytosol)
   Genes: VSAL_RS11690

5. ATP:dCMP phosphotransferase (rxn01219_c0), EC 2.7.4.14, 2.7.4.25
   ATP + H+ + dCMP <-> ADP + dCDP  (cytosol)
   Genes: VSAL_RS11650

6. dCTP:uridine 5'-phosphotransferase (rxn01674_c0), EC 2.7.1.48
   Uridine + dCTP <-> H+ + UMP + dCDP  (cytosol)
   Genes: VSAL_RS11690

7. dATP:uridine 5'-phosphotransferase (rxn01129_c0), EC 2.7.1.48
   dATP + Uridine <-> H+ + UMP + dADP  (cytosol)
   Genes: VSAL_RS11690

8. UDP-glucose glucophosphohydrolase (rxn00212_c0), EC 3.6.1.45, 3.6.1.8, 3.6.1.9
   H2O + UDP-glucose <-> 2 H+ + Glucose-1-phosphate + UMP  (cytosol)
   Genes: VSAL_RS04490

9. dTTP:uridine 5'-phosphotransferase (rxn01516_c0), EC 2.7.1.48
   Uridine + TTP <-> H+ + UMP + dTDP  (cytosol)
   Genes: VSAL_RS11690

10. Uridine 5'-monophosphate phosphohydrolase (rxn00708_c0), EC 3.1.3.5
   H2O + UMP -> Phosphate + Uridine  (cytosol)
   Genes: VSAL_RS04490 and VSAL_RS18445

11. UTP:uridine 5'-phosphotransferase (rxn00712_c0), EC 2.7.1.48
   UTP + Uridine <-> UDP + H+ + UMP  (cytosol)
   Genes: VSAL_RS11690

12. dGTP:uridine 5'-phosphotransferase (rxn01370_c0), EC 2.7.1.48
   dGTP + Uridine <-> H+ + UMP + dGDP  (cytosol)
   Genes: VSAL_RS11690

13. GTP:uridine 5'-phosphotransferase (rxn00713_c0), EC 2.7.1.48
   GTP + Uridine <-> GDP + H+ + UMP  (cytosol)
   Genes: VSAL_RS11690

14. ATP:uridine 5'-phosphotransferase (rxn00709_c0), EC 2.7.1.48
   ATP + Uridine <-> ADP + H+ + UMP  (cytosol)
   Genes: VSAL_RS11690

15. dUTP:uridine 5'-phosphotransferase (rxn01679_c0), EC 2.7.1.48
   Uridine + dUTP <-> H+ + UMP + dUDP  (cytosol)
   Genes: VSAL_RS11690

16. ITP:uridine 5'-phosphotransferase (rxn00715_c0), EC 2.7.1.48
   ITP + Uridine <-> H+ + IDP + UMP  (cytosol)
   Genes: VSAL_RS11690

17. ITP:cytidine 5'-phosphotransferase (rxn00707_c0), EC 2.7.1.48
   ITP + Cytidine <-> CMP + H+ + IDP  (cytosol)
   Genes: VSAL_RS11650

18. dUTP:cytidine 5'-phosphotransferase (rxn01706_c0), EC 2.7.1.48
   dUTP + Cytidine <-> CMP + H+ + dUDP  (cytosol)
   Genes: VSAL_RS11690

19. ATP:dUDP phosphotransferase (rxn01678_c0), EC 2.7.4.6
   ATP + dUDP <-> ADP + dUTP  (cytosol)
   Genes: VSAL_RS04065

20. dGTP:cytidine 5'-phosphotransferase (rxn01510_c0), EC 2.7.1.48
   dGTP + Cytidine <-> CMP + H+ + dGDP  (cytosol)
   Genes: VSAL_RS11690

21. Uridine:phosphate alpha-D-ribosyltransferase (rxn01366_c0), EC 2.4.2.2, 2.4.2.3
   Phosphate + Uridine <-> Uracil + Ribose 1-phosphate  (cytosol)
   Genes: VSAL_RS09640

22. uracil hydro-lyase (adding D-ribose 5-phosphate;pseudouridine-5'-phosphate-forming) (rxn00776_c0), EC 3.2.-.-, 4.2.1.70
   Uracil + ribose-5-phosphate -> H2O + Pseudouridine 5'-phosphate  (cytosol)
   Genes: (VSAL_RS03380 and VSAL_RS05895) or (VSAL_RS02045 and VSAL_RS11720 and VSAL_RS10625 and VSAL_RS03730 and VSAL_RS19020 and VSAL_RS19015 and VSAL_RS06235 and VSAL_RS07450 and VSAL_RS06320 and VSAL_RS11570)

23. UMP:diphosphate phospho-alpha-D-ribosyltransferase (rxn00711_c0), EC 2.4.2.9
   Uracil + PRPP -> PPi + H+ + UMP  (cytosol)
   Genes: VSAL_RS12495

24. deoxyuridine:orthophosphate 2-deoxy-D-ribosyltransferase (rxn01799_c0), EC 2.4.2.1, 2.4.2.23, 2.4.2.3
   Phosphate + Deoxyuridine <-> Uracil + deoxyribose-1-phosphate  (cytosol)
   Genes: VSAL_RS18480

25. thymidine:phosphate deoxy-alpha-D-ribosyltransferase (rxn01146_c0), EC 2.4.2.2, 2.4.2.4
   Phosphate + Thymidine <-> Thymine + deoxyribose-1-phosphate  (cytosol)
   Genes: VSAL_RS03470

26. dTTP:cytidine 5'-phosphotransferase (rxn01515_c0), EC 2.7.1.48
   TTP + Cytidine <-> CMP + H+ + dTDP  (cytosol)
   Genes: VSAL_RS11690

27. ATP:dTDP phosphotransferase (rxn01512_c0), EC 2.7.4.6
   ATP + dTDP <-> ADP + TTP  (cytosol)
   Genes: VSAL_RS04065

28. ATP:dTMP phosphotransferase (rxn01513_c0), EC 2.7.4.12, 2.7.4.13, 2.7.4.9
   ATP + H+ + dTMP <-> ADP + dTDP  (cytosol)
   Genes: VSAL_RS02285 and VSAL_RS11780

29. dATP:cytidine 5'-phosphotransferase (rxn01128_c0), EC 2.7.1.48
   dATP + Cytidine <-> CMP + H+ + dADP  (cytosol)
   Genes: VSAL_RS11690

30. NADPH:oxidized-thioredoxin oxidoreductase (rxn05289_c0), EC 1.6.4.5, 1.8.1.9
   NADPH + H+ + trdox <-> NADP + trdrd  (cytosol)
   Genes: VSAL_RS09670

31. 2'-Deoxyuridine 5'-triphosphate:oxydized-thioredoxin 2'-oxidoreductase (rxn05235_c0), EC 1.17.4.2
   CTP + trdrd -> H2O + dCTP + trdox  (cytosol)
   Genes: VSAL_RS20125

32. 2'-Deoxyuridine 5'-triphosphate:oxydized-thioredoxin 2'-oxidoreductase (rxn05236_c0), EC 1.17.4.2
   UTP + trdrd -> H2O + dUTP + trdox  (cytosol)
   Genes: VSAL_RS20125

33. 2'-Deoxyuridine 5'-diphosphate:oxidized-thioredoxin 2'-oxidoreductase (rxn06075_c0), EC 1.17.4.1
   UDP + trdrd -> H2O + dUDP + trdox  (cytosol)
   Genes: VSAL_RS09355 or VSAL_RS09350

34. ATP:CDP phosphotransferase (rxn00409_c0), EC 2.7.4.6
   ATP + CDP <-> ADP + CTP  (cytosol)
   Genes: VSAL_RS04065

35. UTP:ammonia ligase(ADP-forming) (rxn00410_c0), EC 6.3.4.2
   ATP + NH3 + UTP <-> ADP + Phosphate + CTP + 2 H+  (cytosol)
   Genes: VSAL_RS13145

36. 2'-Deoxycytidine 5'-monophosphate phosphohydrolase (rxn01218_c0), EC 3.1.3.-, 3.1.3.5
   H2O + dCMP -> Phosphate + Deoxycytidine  (cytosol)
   Genes: VSAL_RS04490 and VSAL_RS18445

37. Deoxycytidine aminohydrolase (rxn01800_c0), EC 3.5.4.14, 3.5.4.5
   H2O + H+ + Deoxycytidine -> NH3 + Deoxyuridine  (cytosol)
   Genes: VSAL_RS08905

38. ATP:deoxyuridine 5'-phosphotransferase (rxn01518_c0), EC 2.7.1.21
   ATP + Deoxyuridine <-> ADP + H+ + dUMP  (cytosol)
   Genes: VSAL_RS10205

39. 2'-Deoxyuridine 5'-monophosphate phosphohydrolase (rxn01521_c0), EC 3.1.3.5
   H2O + dUMP -> Phosphate + Deoxyuridine  (cytosol)
   Genes: (VSAL_RS04490 and VSAL_RS18445) or VSAL_RS13115

40. 5,10-Methylenetetrahydrofolate:dUMP C-methyltransferase (rxn01520_c0), EC 2.1.1.45
   5-10-Methylenetetrahydrofolate + dUMP -> dTMP + Dihydrofolate  (cytosol)
   Genes: VSAL_RS03235

41. Thymidylate 5'-phosphohydrolase (rxn01145_c0), EC 3.1.3.35, 3.1.3.5
   H2O + dTMP -> Phosphate + Thymidine  (cytosol)
   Genes: VSAL_RS04490 and VSAL_RS18445

42. ATP:thymidine 5'-phosphotransferase (rxn01143_c0), EC 2.7.1.21
   ATP + Thymidine <-> ADP + H+ + dTMP  (cytosol)
   Genes: VSAL_RS10205

43. Cytosine aminohydrolase (rxn00717_c0), EC 3.5.4.1
   H2O + H+ + Cytosine -> NH3 + Uracil  (cytosol)
   Genes: VSAL_RS03515

44. dCMP aminohydrolase (rxn01217_c0), EC 3.5.4.12
   H2O + H+ + dCMP -> NH3 + dUMP  (cytosol)
   Genes: VSAL_RS20995

45. (S)-Dihydroorotate amidohydrolase (rxn01465_c0), EC 3.5.2.3
   H2O + S-Dihydroorotate <-> H+ + N-Carbamoyl-L-aspartate  (cytosol)
   Genes: VSAL_RS18535

46. 2',3'-Cyclic CMP 3'-nucleotidohydrolase (rxn02762_c0), EC 3.1.4.16
   H2O + 2',3'-Cyclic CMP -> H+ + 3'-CMP  (cytosol)
   Genes: VSAL_RS02375

47. Cytidine-5'-monophosphate phosphohydrolase (rxn00363_c0), EC 3.1.3.5, 3.1.3.91
   H2O + CMP -> Phosphate + Cytidine  (cytosol)
   Genes: VSAL_RS04490 and VSAL_RS18445

48. GTP:cytidine 5'-phosphotransferase (rxn00369_c0), EC 2.7.1.-, 2.7.1.48
   GTP + Cytidine <-> GDP + CMP + H+  (cytosol)
   Genes: VSAL_RS11690

49. ATP:cytidine 5'-phosphotransferase (rxn00365_c0), EC 2.7.1.-, 2.7.1.213, 2.7.1.48
   ATP + Cytidine <-> ADP + CMP + H+  (cytosol)
   Genes: VSAL_RS11690

50. UTP:cytidine 5'-phosphotransferase (rxn00368_c0), EC 2.7.1.48
   UTP + Cytidine <-> UDP + CMP + H+  (cytosol)
   Genes: VSAL_RS11690

51. Cytidine aminohydrolase (rxn01368_c0), EC 3.5.4.5
   H2O + H+ + Cytidine -> NH3 + Uridine  (cytosol)
   Genes: VSAL_RS08905

52. 2',3'-Cyclic UMP 3'-nucleotidohydrolase (rxn02522_c0), EC 3.1.4.16
   H2O + 2',3'-Cyclic UMP -> H+ + 3'-UMP  (cytosol)
   Genes: VSAL_RS02375

53. 5-Methylcytosine aminohydrolase (rxn01025_c0), EC 3.5.4.1
   H2O + H+ + 5-Methylcytosine -> NH3 + Thymine  (cytosol)
   Genes: VSAL_RS03515

54. hydrogen-carbonate:L-glutamine amido-ligase (ADP-forming, carbamate-phosphorylating) (rxn00414_c0), EC 6.3.5.5
   H2O + 2 ATP + L-Glutamine + H2CO3 -> 2 ADP + Phosphate + L-Glutamate + 2 H+ + Carbamoylphosphate  (cytosol)
   Genes: VSAL_RS03300 and VSAL_RS03295

55. Carbamoyl-phosphate:L-aspartate carbamoyltransferase (rxn01018_c0), EC 2.1.3.2
   L-Aspartate + Carbamoylphosphate -> Phosphate + H+ + N-Carbamoyl-L-aspartate  (cytosol)
   Genes: VSAL_RS02930 or VSAL_RS02925

56. ATP:UDP phosphotransferase (rxn00117_c0), EC 2.7.4.6
   ATP + UDP <-> ADP + UTP  (cytosol)
   Genes: VSAL_RS04065

57. UTP:L-glutamine amido-ligase (ADP-forming) (rxn00412_c0), EC 6.3.4.2
   H2O + ATP + L-Glutamine + UTP -> ADP + Phosphate + L-Glutamate + CTP + 2 H+  (cytosol)
   Genes: VSAL_RS13145

58. Orotidine-5'-phosphate:diphosphate phospho-alpha-D-ribosyl-transferase (rxn01362_c0), EC 2.4.2.10
   PRPP + Orotate -> PPi + H+ + Orotidylic acid  (cytosol)

59. orotidine-5'-phosphate carboxy-lyase (UMP-forming) (rxn00710_c0), EC 4.1.1.23
   H+ + Orotidylic acid -> CO2 + UMP  (cytosol)
   Genes: VSAL_RS11675

Genes: VSAL_RS11650, VSAL_RS04065, VSAL_RS11690, VSAL_RS04490, VSAL_RS18445, VSAL_RS20125, VSAL_RS11675, VSAL_RS03515, VSAL_RS20995, VSAL_RS18535, VSAL_RS02375, VSAL_RS03470, VSAL_RS10205, VSAL_RS03380, VSAL_RS05895, VSAL_RS02045, VSAL_RS11720, VSAL_RS10625, VSAL_RS03730, VSAL_RS19020, VSAL_RS19015, VSAL_RS06235, VSAL_RS07450, VSAL_RS06320, VSAL_RS11570, VSAL_RS12495, VSAL_RS13145, VSAL_RS02930, VSAL_RS02925, VSAL_RS03300, VSAL_RS03295, VSAL_RS09640, VSAL_RS08905, VSAL_RS09355, VSAL_RS09350, VSAL_RS13115, VSAL_RS18480, VSAL_RS02285, VSAL_RS11780, VSAL_RS09670, VSAL_RS03235